Nucleotide Salvage Pathway in an organism or community that the file does not name
Subsystem of CL_bin_12_pep (JianfengLiu1/Biohydrogen_GEMs_iMeta), a genome-scale metabolic model of an organism or community that the file does not name. It holds 67 reactions and 38 genes.
The model file names no subsystems; reactions are grouped by the subsystem or pathway that their identifiers have in BiGG, VMH, KEGG or MetaCyc, so a group may be only a fragment of its pathway.

reaction | equation | compartment | EC | gene rule | PMID
ADK1: Adenylate kinase | AMP + ATP ⇌ 2 ADP | cytosol | 2.7.4.3 | CL_bin_12_GM001516 | -
ADK3: Adentylate kinase (GTP) | AMP + GTP ⇌ ADP + GDP | cytosol | 2.7.4.10, 2.7.4.4 | CL_bin_12_GM001516 | -
ADPRDP: ADPribose diphosphatase | ADPribose + H2O → AMP + 2 H+ + Alpha-D-Ribose 5-phosphate | cytosol | 3.6.1.13 | CL_bin_12_GM001352 | -
ATPHs: ATP amine hydrolysis (spontaneous) | ATP + H2O + H+ → ITP + Ammonium | cytosol | 3.5.4.17, 3.5.4.18 | none (spontaneous) | -
ADK4: Adentylate kinase (ITP) | AMP + ITP ⇌ ADP + IDP | cytosol | - | CL_bin_12_GM001516 | -
NTPP9: Nucleoside triphosphate pyrophosphorylase (itp) | H2O + ITP → H+ + IMP + Diphosphate | cytosol | 3.6.1.-, 3.6.1.8, 3.6.1.9 | CL_bin_12_GM001018 | -
CSND: Cytosine deaminase | Cytosine + H2O + H+ → Ammonium + Uracil | cytosol | 3.5.4.1 | CL_bin_12_GM000479 or CL_bin_12_GM001161 | -
DURIPP: Deoxyuridine phosphorylase | Deoxyuridine + Phosphate ⇌ 2-Deoxy-D-ribose 1-phosphate + Uracil | cytosol | 2.4.2.1, 2.4.2.2, 2.4.2.3, 2.4.2.4 | CL_bin_12_GM000573 or CL_bin_12_GM000574 | -
PUNP2: Purine-nucleoside phosphorylase (Deoxyadenosine) | Deoxyadenosine + Phosphate ⇌ 2-Deoxy-D-ribose 1-phosphate + Adenine | cytosol | 2.4.2.1 | CL_bin_12_GM000573 | -
PUNP4: Purine-nucleoside phosphorylase (Deoxyguanosine) | Deoxyguanosine + Phosphate ⇌ 2-Deoxy-D-ribose 1-phosphate + Guanine | cytosol | 2.4.2.1, 2.4.2.4 | CL_bin_12_GM000573 | -
PUNP6: Purine-nucleoside phosphorylase (Deoxyinosine) | Deoxyinosine + Phosphate ⇌ 2-Deoxy-D-ribose 1-phosphate + Hypoxanthine | cytosol | 2.4.2.1, 2.4.2.4 | CL_bin_12_GM000573 | -
TMDPP: Thymidine phosphorylase | Phosphate + Thymidine ⇌ 2-Deoxy-D-ribose 1-phosphate + Thymine | cytosol | 2.4.2.2, 2.4.2.4 | CL_bin_12_GM000574 | -
HXPRT: Hypoxanthine phosphoribosyltransferase (Hypoxanthine) | Hypoxanthine + 5-Phospho-alpha-D-ribose 1-diphosphate → IMP + Diphosphate | cytosol | 2.4.2.8 | CL_bin_12_GM000225 or CL_bin_12_GM001466 | -
PUNP5: Purine-nucleoside phosphorylase (Inosine) | Inosine + Phosphate ⇌ Hypoxanthine + Alpha-D-Ribose 1-phosphate | cytosol | 2.4.2.1, 2.4.2.15 | CL_bin_12_GM000573 | -
PUNP1: Purine-nucleoside phosphorylase (Adenosine) | Adenosine + Phosphate ⇌ Adenine + Alpha-D-Ribose 1-phosphate | cytosol | 2.4.2.1 | CL_bin_12_GM000573 or CL_bin_12_GM001251 | -
ADPT: Adenine phosphoribosyltransferase | Adenine + 5-Phospho-alpha-D-ribose 1-diphosphate → AMP + Diphosphate | cytosol | 2.4.2.7, 2.4.2.8 | CL_bin_12_GM001131 or CL_bin_12_GM001298 | -
PUNP3: Purine-nucleoside phosphorylase (Guanosine) | Guanosine + Phosphate ⇌ Guanine + Alpha-D-Ribose 1-phosphate | cytosol | 2.4.2.1, 2.4.2.15 | CL_bin_12_GM000573 | -
GUAD: Guanine deaminase | Guanine + H2O + H+ → Ammonium + Xanthine | cytosol | 3.5.4.3 | CL_bin_12_GM001539 | -
PUNP7: Purine-nucleoside phosphorylase (Xanthosine) | Phosphate + Xanthosine ⇌ Alpha-D-Ribose 1-phosphate + Xanthine | cytosol | 2.4.2.-, 2.4.2.1 | CL_bin_12_GM000573 | -
PYNP2r: Pyrimidine-nucleoside phosphorylase (uracil) | Phosphate + Uridine ⇌ Alpha-D-Ribose 1-phosphate + Uracil | cytosol | 2.4.2.2, 2.4.2.3 | CL_bin_12_GM000574 | -
UPPRT: Uracil phosphoribosyltransferase | 5-Phospho-alpha-D-ribose 1-diphosphate + Uracil → Diphosphate + UMP | cytosol | 2.4.2.9 | CL_bin_12_GM000545 or CL_bin_12_GM000686 | -
UMPK: UMP kinase | ATP + UMP ⇌ ADP + UDP | cytosol | 2.7.4.14, 2.7.4.22, 2.7.4.4 | CL_bin_12_GM000618 or CL_bin_12_GM001172 | -
XPPT: Xanthine phosphoribosyltransferase | 5-Phospho-alpha-D-ribose 1-diphosphate + Xanthine → Diphosphate + Xanthosine 5'-phosphate | cytosol | 2.4.2.22, 2.4.2.8 | CL_bin_12_GM001503 | -
GUAPRT: Guanine phosphoribosyltransferase | Guanine + 5-Phospho-alpha-D-ribose 1-diphosphate → GMP + Diphosphate | cytosol | 2.4.2.22, 2.4.2.7, 2.4.2.8 | CL_bin_12_GM000225 or CL_bin_12_GM001466 | -
GK1: Guanylate kinase (GMP:ATP) | ATP + GMP ⇌ ADP + GDP | cytosol | 2.7.4.8 | CL_bin_12_GM001386 | -
CYTDK1: ATP:cytidine 5'-phosphotransferase | ATP + Cytidine → ADP + CMP + H+ | cytosol | 2.7.1.213, 2.7.1.48 | CL_bin_12_GM001421 | -
CYTDK2: Cytidine kinase (GTP) | Cytidine + GTP → CMP + GDP + H+ | cytosol | 2.7.1.213, 2.7.1.48 | CL_bin_12_GM001421 | -
CYTK1: Cytidylate kinase (CMP) | ATP + CMP ⇌ ADP + CDP | cytosol | 2.7.4.14, 2.7.4.25 | CL_bin_12_GM000618 | -
NDPK3: Nucleoside-diphosphate kinase (ATP:CDP) | ATP + CDP ⇌ ADP + CTP | cytosol | 2.7.4.6 | CL_bin_12_GM001112 or CL_bin_12_GM001225 | -
RNTR3: Ribonucleoside triphosphate reductase  CTP | CTP + Reduced thioredoxin → DCTP + H2O + Oxidized thioredoxin | cytosol | 1.17.4.2 | CL_bin_12_GM000188 or CL_bin_12_GM000189 | -
NDPK7: Nucleoside-diphosphate kinase (ATP:dCDP) | ATP + DCDP ⇌ ADP + DCTP | cytosol | 2.7.4.6 | CL_bin_12_GM001112 | -
PYK4: Pyruvate kinase(4) | CDP + H+ + Phosphoenolpyruvate → CTP + Pyruvate | cytosol | 2.7.1.40 | CL_bin_12_GM001225 | -
RNDR3: Ribonucleoside-diphosphate reductase (CDP) | CDP + Reduced thioredoxin → DCDP + H2O + Oxidized thioredoxin | cytosol | 1.17.4.1 | CL_bin_12_GM000476 and CL_bin_12_GM000477 | -
CYTK2: Cytidylate kinase (dCMP) | ATP + DCMP ⇌ ADP + DCDP | cytosol | 2.7.4.13, 2.7.4.14, 2.7.4.25 | CL_bin_12_GM000618 | -
DADK: Deoxyadenylate kinase | ATP + DAMP ⇌ ADP + DADP | cytosol | 2.7.4.11, 2.7.4.13, 2.7.4.3 | CL_bin_12_GM001516 | -
NDPK8: Nucleoside-diphosphate kinase (ATP:dADP) | ATP + DADP ⇌ ADP + DATP | cytosol | 2.7.4.6 | CL_bin_12_GM001112 | -
DATPHs: DATP amine hydrolysis (spontaneous) | DATP + H2O + H+ → DITP(4-) + Ammonium | cytosol | - | none (spontaneous) | -
NTPP10: Nucleoside triphosphate pyrophosphorylase (ditp) | DITP(4-) + H2O → DIMP C10H12N4O7P + H+ + Diphosphate | cytosol | 3.6.1.-, 3.6.1.66 | CL_bin_12_GM001018 | -
NTD12: 5'-nucleotidase (dIMP) | DIMP C10H12N4O7P + H2O → Deoxyinosine + Phosphate | cytosol | - | - | -
DGK1: Deoxyguanylate kinase (dGMP:ATP) | ATP + DGMP ⇌ ADP + DGDP | cytosol | 2.7.4.12, 2.7.4.13, 2.7.4.8 | - | -
NDPK5: Nucleoside-diphosphate kinase (ATP:dGDP) | ATP + DGDP ⇌ ADP + DGTP | cytosol | 2.7.4.6 | CL_bin_12_GM001112 | -
DURIK1: Deoxyuridine kinase (ATP:Deoxyuridine) | ATP + Deoxyuridine → ADP + DUMP + H+ | cytosol | 2.7.1.145, 2.7.1.21 | CL_bin_12_GM000690 | -
TMDS: Thymidylate synthase | DUMP + 5,10-Methylenetetrahydrofolate → 7,8-Dihydrofolate + DTMP | cytosol | 2.1.1.45 | CL_bin_12_GM000626 | -
DTMPK: DTMP kinase | ATP + DTMP ⇌ ADP + DTDP | cytosol | 2.7.4.12, 2.7.4.13, 2.7.4.9 | CL_bin_12_GM000484 | -
NDPK4: Nucleoside-diphosphate kinase (ATP:dTDP) | ATP + DTDP ⇌ ADP + DTTP | cytosol | 2.7.4.6 | CL_bin_12_GM001112 | -
URIDK2r: Uridylate kinase (dUMP) | ATP + DUMP ⇌ ADP + DUDP | cytosol | 2.7.4.13, 2.7.4.4, 2.7.4.9 | CL_bin_12_GM001172 | -
NDPK6: Nucleoside-diphosphate kinase (ATP:dUDP) | ATP + DUDP ⇌ ADP + DUTP | cytosol | 2.7.4.6 | CL_bin_12_GM001112 | -
DUTPDP: DUTP diphosphatase | DUTP + H2O → DUMP + H+ + Diphosphate | cytosol | 3.6.1.-, 3.6.1.23, 3.6.1.9 | CL_bin_12_GM000906 | -
GTPHs: GTP amine hydrolysis (spontaneous) | GTP + H2O + H+ → Ammonium + XTP | cytosol | - | none (spontaneous) | -
NTPP11: Nucleoside triphosphate pyrophosphorylase (xtp) | H2O + XTP → H+ + Diphosphate + Xanthosine 5'-phosphate | cytosol | 3.6.1.-, 3.6.1.66 | CL_bin_12_GM001018 | -
INSH: Inosine hydrolase | H2O + Inosine → Hypoxanthine + D-Ribose | cytosol | 3.2.2.1, 3.2.2.2, 3.2.2.8 | CL_bin_12_GM000032 or CL_bin_12_GM000527 or CL_bin_12_GM000827 | -
NDPK1: Nucleoside-diphosphate kinase (ATP:GDP) | ATP + GDP ⇌ ADP + GTP | cytosol | 2.7.4.6 | CL_bin_12_GM001112 or CL_bin_12_GM001225 | -
NDPK2: Nucleoside-diphosphate kinase (ATP:UDP) | ATP + UDP ⇌ ADP + UTP | cytosol | 2.7.4.6 | CL_bin_12_GM001112 | -
RNTR4: Ribonucleoside triphosphate reductase  UTP | Reduced thioredoxin + UTP → DUTP + H2O + Oxidized thioredoxin | cytosol | 1.17.4.2 | CL_bin_12_GM000188 or CL_bin_12_GM000189 | -
NNATr: Nicotinate-nucleotide adenylyltransferase | ATP + H+ + Nicotinate D-ribonucleotide ⇌ Deamino-NAD+ + Diphosphate | cytosol | 2.7.7.1, 2.7.7.18 | CL_bin_12_GM001440 | -
NTP3: Nucleoside-triphosphatase (GTP) | GTP + H2O → GDP + H+ + Phosphate | cytosol | 3.6.1.15, 3.6.1.5, 3.6.5.1, 3.6.5.2, 3.6.5.3, 3.6.5.4, 3.6.5.5, 3.6.5.6 | CL_bin_12_GM000877 or CL_bin_12_GM001540 or (CL_bin_12_GM001309 and CL_bin_12_GM001323 and CL_bin_12_GM001540) | -
PYK2: Pyruvate kinase(2) | H+ + Phosphoenolpyruvate + UDP → Pyruvate + UTP | cytosol | 2.7.1.40 | CL_bin_12_GM001225 | -
PYK3: Pyruvate kinase(3) | GDP + H+ + Phosphoenolpyruvate → GTP + Pyruvate | cytosol | 2.7.1.40 | CL_bin_12_GM001225 | -
RNDR1: Ribonucleoside-diphosphate reductase (ADP) | ADP + Reduced thioredoxin → DADP + H2O + Oxidized thioredoxin | cytosol | 1.17.4.1 | CL_bin_12_GM000476 and CL_bin_12_GM000477 | -
RNDR2: Ribonucleoside-diphosphate reductase (GDP) | GDP + Reduced thioredoxin → DGDP + H2O + Oxidized thioredoxin | cytosol | 1.17.4.1 | CL_bin_12_GM000476 and CL_bin_12_GM000477 | -
RNDR4: Ribonucleoside-diphosphate reductase (UDP) | Reduced thioredoxin + UDP → DUDP + H2O + Oxidized thioredoxin | cytosol | 1.17.4.1 | CL_bin_12_GM000476 and CL_bin_12_GM000477 | -
RNTR1: Ribonucleoside triphosphate reductase  ATP | ATP + Reduced thioredoxin → DATP + H2O + Oxidized thioredoxin | cytosol | 1.17.4.2 | CL_bin_12_GM000188 or CL_bin_12_GM000189 | -
RNTR2: Ribonucleoside triphosphate reductase  GTP | GTP + Reduced thioredoxin → DGTP + H2O + Oxidized thioredoxin | cytosol | 1.17.4.2 | CL_bin_12_GM000188 or CL_bin_12_GM000189 | -
TMDK1: Thymidine kinase (ATP:thymidine) | ATP + Thymidine → ADP + DTMP + H+ | cytosol | 2.7.1.145, 2.7.1.21 | CL_bin_12_GM000690 | -
URIK1: Uridine kinase  ATPUridine | ATP + Uridine → ADP + H+ + UMP | cytosol | 2.7.1.213, 2.7.1.48 | CL_bin_12_GM001421 | -
URIK2: Uridine kinase (GTP:Uridine) | GTP + Uridine → GDP + H+ + UMP | cytosol | 2.7.1.48 | CL_bin_12_GM001421 | -
XTSNH: Xanthosine hydrolase | H2O + Xanthosine → D-Ribose + Xanthine | cytosol | 3.2.2.1 | CL_bin_12_GM000032 or CL_bin_12_GM000527 or CL_bin_12_GM000827 | -

Genes: CL_bin_12_GM001516, CL_bin_12_GM001352, CL_bin_12_GM001131, CL_bin_12_GM001298, CL_bin_12_GM000479, CL_bin_12_GM001161, CL_bin_12_GM001421, CL_bin_12_GM000618, CL_bin_12_GM000484, CL_bin_12_GM000690, CL_bin_12_GM000573, CL_bin_12_GM000574, CL_bin_12_GM000906, CL_bin_12_GM001386, CL_bin_12_GM001539, CL_bin_12_GM000225, CL_bin_12_GM001466, CL_bin_12_GM000032, CL_bin_12_GM000527, CL_bin_12_GM000827, CL_bin_12_GM001112, CL_bin_12_GM001225, CL_bin_12_GM001440, CL_bin_12_GM000877, CL_bin_12_GM001540, CL_bin_12_GM001309, CL_bin_12_GM001323, CL_bin_12_GM001018, CL_bin_12_GM001251, CL_bin_12_GM000476, CL_bin_12_GM000477, CL_bin_12_GM000188, CL_bin_12_GM000189, CL_bin_12_GM000626, CL_bin_12_GM001172, CL_bin_12_GM000545, CL_bin_12_GM000686, CL_bin_12_GM001503